Faecalibacterium prausnitzii A2-165 (manuelgloeckler/ncmw): Fatty Acids
Organism: Faecalibacterium prausnitzii
64 reactions and 12 genes.

- ATP_C10H16N5O13P3 + Acetyl-CoA_C23H38N7O17P3S + Bicarbonate_CH2O3 → ADP_C10H15N5O10P2 + H+ + Phosphate_H3O4P + Malonyl-CoA_C24H33N7O19P3S in the cytosol. acetyl-CoA carboxylase (EC 6.4.1.2), encoded by FAEPRAA2165_03066 and FAEPRAA2165_03065.
- acyl carrier protein_C11H21N2O7PRS + Malonyl-CoA_C24H33N7O19P3S ⇌ Coenzyme A_C21H36N7O16P3S + Malonyl-[acyl-carrier protein]_C14H22N2O10PRS in the cytosol. Malonyl-CoA-ACP transacylase (EC 2.3.1.-, 2.3.1.0, 2.3.1.39), encoded by FAEPRAA2165_01395 and FAEPRAA2165_02879 and FAEPRAA2165_03064 and FAEPRAA2165_03070.
- Acetyl-CoA_C23H38N7O17P3S + acyl carrier protein_C11H21N2O7PRS ⇌ Coenzyme A_C21H36N7O16P3S + Acetyl-ACP_C13H23N2O8PRS in the cytosol. Acetyl-CoA ACP transacylase (EC 2.3.1.-, 2.3.1.179, 2.3.1.180), encoded by FAEPRAA2165_03067.
- H+ + Acetyl-CoA_C23H38N7O17P3S + Malonyl-[acyl-carrier protein]_C14H22N2O10PRS → CO2_CO2 + Coenzyme A_C21H36N7O16P3S + Acetoacetyl-ACP_C15H25N2O9PRS in the cytosol. beta-ketoacyl-ACP synthase (2) (EC 2.3.1.180), encoded by FAEPRAA2165_03072 and FAEPRAA2165_03067.
- H+ + NADPH_C21H30N7O17P3 + Acetoacetyl-ACP_C15H25N2O9PRS ⇌ NADP+_C21H28N7O17P3 + (3R)-3-Hydroxyacyl-[acyl-carrier protein]_C15H27N2O9PRS in the cytosol. 3-oxoacyl-[acyl-carrier-protein] reductase (n-C4:0) (EC 1.1.1.100), encoded by FAEPRAA2165_00678 and FAEPRAA2165_03071.
- H+ + NADPH_C21H30N7O17P3 + 3-Oxohexanoyl-[acyl-carrier protein]_C17H29N2O9PRS ⇌ NADP+_C21H28N7O17P3 + (R)-3-Hydroxyhexanoyl-[acyl-carrier protein]_C17H31N2O9PRS in the cytosol. 3-oxoacyl-[acyl-carrier-protein] reductase (n-C6:0) (EC 1.1.1.100, 2.3.1.-, 2.3.1.85), encoded by FAEPRAA2165_00678 and FAEPRAA2165_03071.
- H+ + NADPH_C21H30N7O17P3 + 3-Oxooctanoyl-[acyl-carrier protein]_C19H33N2O9PRS ⇌ NADP+_C21H28N7O17P3 + (R)-3-Hydroxyoctanoyl-[acyl-carrier protein]_C19H35N2O9PRS in the cytosol. 3-oxoacyl-[acyl-carrier-protein] reductase (n-C8:0) (EC 1.1.1.100, 2.3.1.-, 2.3.1.85), encoded by FAEPRAA2165_00678 and FAEPRAA2165_03071.
- H+ + NADPH_C21H30N7O17P3 + 3-Oxodecanoyl-[acyl-carrier protein]_C21H37N2O9PRS ⇌ NADP+_C21H28N7O17P3 + (R)-3-Hydroxydecanoyl-[acyl-carrier protein]_C21H39N2O9PRS in the cytosol. 3-oxoacyl-[acyl-carrier-protein] reductase (n-C10:0) (EC 1.1.1.100, 2.3.1.-, 2.3.1.85), encoded by FAEPRAA2165_00678 and FAEPRAA2165_03071.
- H+ + NADPH_C21H30N7O17P3 + 3-Oxododecanoyl-[acyl-carrier protein]_C23H41N2O9PRS ⇌ NADP+_C21H28N7O17P3 + (R)-3-Hydroxydodecanoyl-[acyl-carrier protein]_C23H43N2O9PRS in the cytosol. 3-oxoacyl-[acyl-carrier-protein] reductase (n-C12:0) (EC 1.1.1.100, 2.3.1.-, 2.3.1.85), encoded by FAEPRAA2165_00678 and FAEPRAA2165_03071.
- H+ + NADPH_C21H30N7O17P3 + 3-Oxotetradecanoyl-[acyl-carrier protein]_C25H45N2O9PRS ⇌ NADP+_C21H28N7O17P3 + (R)-3-Hydroxytetradecanoyl-[acyl-carrier protein]_C25H47N2O9PRS in the cytosol. 3-oxoacyl-[acyl-carrier-protein] reductase (n-C14:0) (EC 1.1.1.100, 2.3.1.-, 2.3.1.85), encoded by FAEPRAA2165_00678 and FAEPRAA2165_03071.
- H+ + NADPH_C21H30N7O17P3 + 3-Oxohexadecanoyl-[acyl-carrier protein]_C27H49N2O9PRS ⇌ NADP+_C21H28N7O17P3 + R-3-hydroxypalmitoyl-[acyl-carrier protein]_C27H51N2O9PRS in the cytosol. 3-oxoacyl-[acyl-carrier-protein] reductase (n-C16:0) (EC 1.1.1.100, 2.3.1.-, 2.3.1.85), encoded by FAEPRAA2165_00678 and FAEPRAA2165_03071.
- H+ + NADPH_C21H30N7O17P3 + 3-Oxooctadecanoyl-[acyl-carrier protein]_C29H53N2O9PRS ⇌ NADP+_C21H28N7O17P3 + (R)-3-Hydroxyoctadecanoyl-[acyl-carrier protein]_C29H55N2O9PRS in the cytosol. 3-oxoacyl-[acyl-carrier-protein] reductase (n-C18:0) (EC 1.1.1.100), encoded by FAEPRAA2165_00678 and FAEPRAA2165_03071.
- (R)-3-Hydroxyoctadecanoyl-[acyl-carrier protein]_C29H55N2O9PRS → H2O_H2O + trans-octadec-2-enoyl-[acyl-carrier protein]_C29H53N2O8PRS in the cytosol. 3-hydroxyacyl-[acyl-carrier-protein] dehydratase (n-C18:0) (EC 2.3.1.-, 4.2.1.-, 4.2.1.61), encoded by FAEPRAA2165_03073.
- H+ + NADPH_C21H30N7O17P3 + trans-octadec-2-enoyl-[acyl-carrier protein]_C29H53N2O8PRS → NADP+_C21H28N7O17P3 + Octadecanoyl-ACP (n-C18:0ACP)_C29H55N2O8PRS in the cytosol. enoyl-[acyl-carrier-protein] reductase (NADPH) (n-C18:0) (EC 1.3.1.10), encoded by FAEPRAA2165_03068.
- H+ + NADH_C21H29N7O14P2 + trans-octadec-2-enoyl-[acyl-carrier protein]_C29H53N2O8PRS → NAD+_C21H27N7O14P2 + Octadecanoyl-ACP (n-C18:0ACP)_C29H55N2O8PRS in the cytosol. enoyl-[acyl-carrier-protein] reductase (NADH) (n-C18:0) (EC 1.3.1.9), encoded by FAEPRAA2165_03068.
- R-3-hydroxypalmitoyl-[acyl-carrier protein]_C27H51N2O9PRS → H2O_H2O + trans-Hexadec-2-enoyl-[acyl-carrier protein]_C27H49N2O8PRS in the cytosol. 3-hydroxyacyl-[acyl-carrier-protein] dehydratase (n-C16:0) (EC 2.3.1.-, 2.3.1.85, 2.3.1.86), encoded by FAEPRAA2165_03073.
- H+ + NADPH_C21H30N7O17P3 + trans-Hexadec-2-enoyl-[acyl-carrier protein]_C27H49N2O8PRS → NADP+_C21H28N7O17P3 + Palmitoyl-ACP (n-C16:0ACP)_C27H51N2O8PRS in the cytosol. enoyl-[acyl-carrier-protein] reductase (NADPH) (n-C16:0) (EC 1.3.1.10), encoded by FAEPRAA2165_03068.
- H+ + Malonyl-[acyl-carrier protein]_C14H22N2O10PRS + Palmitoyl-ACP (n-C16:0ACP)_C27H51N2O8PRS → CO2_CO2 + acyl carrier protein_C11H21N2O7PRS + 3-Oxooctadecanoyl-[acyl-carrier protein]_C29H53N2O9PRS in the cytosol. 3-oxoacyl-[acyl-carrier-protein] synthase (n-C18:0) (EC 2.3.1.41), encoded by FAEPRAA2165_03072.
- H+ + NADH_C21H29N7O14P2 + trans-Hexadec-2-enoyl-[acyl-carrier protein]_C27H49N2O8PRS → NAD+_C21H27N7O14P2 + Palmitoyl-ACP (n-C16:0ACP)_C27H51N2O8PRS in the cytosol. enoyl-[acyl-carrier-protein] reductase (NADH) (n-C16:0) (EC 1.3.1.9), encoded by FAEPRAA2165_03068.
- (R)-3-Hydroxytetradecanoyl-[acyl-carrier protein]_C25H47N2O9PRS → H2O_H2O + trans-Tetradec-2-enoyl-[acyl-carrier protein]_C25H45N2O8PRS in the cytosol. 3-hydroxyacyl-[acyl-carrier-protein] dehydratase (n-C14:0) (EC 2.3.1.-, 2.3.1.85, 2.3.1.86), encoded by FAEPRAA2165_03073.
- H+ + NADPH_C21H30N7O17P3 + trans-Tetradec-2-enoyl-[acyl-carrier protein]_C25H45N2O8PRS → NADP+_C21H28N7O17P3 + Myristoyl-ACP (n-C14:0ACP)_C25H47N2O8PRS in the cytosol. enoyl-[acyl-carrier-protein] reductase (NADPH) (n-C14:0) (EC 2.3.1.86), encoded by FAEPRAA2165_03068.
- H+ + Malonyl-[acyl-carrier protein]_C14H22N2O10PRS + Myristoyl-ACP (n-C14:0ACP)_C25H47N2O8PRS → CO2_CO2 + acyl carrier protein_C11H21N2O7PRS + 3-Oxohexadecanoyl-[acyl-carrier protein]_C27H49N2O9PRS in the cytosol. 3-oxoacyl-[acyl-carrier-protein] synthase (n-C16:0) (EC 2.3.1.86), encoded by FAEPRAA2165_03072.
- H+ + NADH_C21H29N7O14P2 + trans-Tetradec-2-enoyl-[acyl-carrier protein]_C25H45N2O8PRS → NAD+_C21H27N7O14P2 + Myristoyl-ACP (n-C14:0ACP)_C25H47N2O8PRS in the cytosol. enoyl-[acyl-carrier-protein] reductase (NADH) (n-C14:0) (EC 2.3.1.-), encoded by FAEPRAA2165_03068.
- (R)-3-Hydroxydodecanoyl-[acyl-carrier protein]_C23H43N2O9PRS → H2O_H2O + trans-Dodec-2-enoyl-[acyl-carrier protein]_C23H41N2O8PRS in the cytosol. 3-hydroxyacyl-[acyl-carrier-protein] dehydratase (n-C12:0) (EC 2.3.1.-, 2.3.1.85, 2.3.1.86), encoded by FAEPRAA2165_03073.
- H+ + NADPH_C21H30N7O17P3 + trans-Dodec-2-enoyl-[acyl-carrier protein]_C23H41N2O8PRS → NADP+_C21H28N7O17P3 + Dodecanoyl-ACP (n-C12:0ACP)_C23H43N2O8PRS in the cytosol. enoyl-[acyl-carrier-protein] reductase (NADPH) (n-C12:0) (EC 2.3.1.86), encoded by FAEPRAA2165_03068.
- H+ + Malonyl-[acyl-carrier protein]_C14H22N2O10PRS + Dodecanoyl-ACP (n-C12:0ACP)_C23H43N2O8PRS → CO2_CO2 + acyl carrier protein_C11H21N2O7PRS + 3-Oxotetradecanoyl-[acyl-carrier protein]_C25H45N2O9PRS in the cytosol. 3-oxoacyl-[acyl-carrier-protein] synthase (n-C14:0) (EC 2.3.1.86), encoded by FAEPRAA2165_03072.
- H+ + NADH_C21H29N7O14P2 + trans-Dodec-2-enoyl-[acyl-carrier protein]_C23H41N2O8PRS → NAD+_C21H27N7O14P2 + Dodecanoyl-ACP (n-C12:0ACP)_C23H43N2O8PRS in the cytosol. enoyl-[acyl-carrier-protein] reductase (NADH) (n-C12:0) (EC 2.3.1.-), encoded by FAEPRAA2165_03068.
- (R)-3-Hydroxydecanoyl-[acyl-carrier protein]_C21H39N2O9PRS → H2O_H2O + trans-Dec-2-enoyl-[acyl-carrier protein]_C21H37N2O8PRS in the cytosol. 3-hydroxyacyl-[acyl-carrier-protein] dehydratase (n-C10:0) (EC 2.3.1.-, 2.3.1.85, 2.3.1.86), encoded by FAEPRAA2165_03073.
- H+ + NADPH_C21H30N7O17P3 + trans-Dec-2-enoyl-[acyl-carrier protein]_C21H37N2O8PRS → NADP+_C21H28N7O17P3 + Decanoyl-ACP (n-C10:0ACP)_C21H39N2O8PRS in the cytosol. enoyl-[acyl-carrier-protein] reductase (NADPH) (n-C10:0) (EC 2.3.1.86), encoded by FAEPRAA2165_03068.
- H+ + Malonyl-[acyl-carrier protein]_C14H22N2O10PRS + Decanoyl-ACP (n-C10:0ACP)_C21H39N2O8PRS → CO2_CO2 + acyl carrier protein_C11H21N2O7PRS + 3-Oxododecanoyl-[acyl-carrier protein]_C23H41N2O9PRS in the cytosol. 3-oxoacyl-[acyl-carrier-protein] synthase (n-C12:0) (EC 2.3.1.86), encoded by FAEPRAA2165_03072.
- H+ + NADH_C21H29N7O14P2 + trans-Dec-2-enoyl-[acyl-carrier protein]_C21H37N2O8PRS → NAD+_C21H27N7O14P2 + Decanoyl-ACP (n-C10:0ACP)_C21H39N2O8PRS in the cytosol. enoyl-[acyl-carrier-protein] reductase (NADH) (n-C10:0) (EC 2.3.1.-), encoded by FAEPRAA2165_03068.
- trans-Dec-2-enoyl-[acyl-carrier protein]_C21H37N2O8PRS ⇌ cis-dec-3-enoyl-[acyl-carrier protein] (n-C10:1)_C21H37N2O8PRS in the cytosol. trans-2-decenoyl-ACP isomerase, encoded by FAEPRAA2165_03073.
- H+ + Malonyl-[acyl-carrier protein]_C14H22N2O10PRS + cis-dec-3-enoyl-[acyl-carrier protein] (n-C10:1)_C21H37N2O8PRS → CO2_CO2 + acyl carrier protein_C11H21N2O7PRS + 3-oxo-cis-dodec-5-enoyl-[acyl-carrier protein]_C23H39N2O9PRS in the cytosol. 3-oxoacyl-[acyl-carrier-protein] synthase (n-C12:1) (EC 2.3.1.41), encoded by FAEPRAA2165_03072.
- H+ + NADPH_C21H30N7O17P3 + 3-oxo-cis-dodec-5-enoyl-[acyl-carrier protein]_C23H39N2O9PRS → NADP+_C21H28N7O17P3 + (R)-3-hydroxy-cis-dodec-5-enoyl-[acyl-carrier protein]_C23H41N2O9PRS in the cytosol. 3-oxoacyl-[acyl-carrier-protein] reductase (n-C12:1) (EC 1.1.1.100), encoded by FAEPRAA2165_00678 and FAEPRAA2165_03071.
- (R)-3-hydroxy-cis-dodec-5-enoyl-[acyl-carrier protein]_C23H41N2O9PRS → H2O_H2O + trans-3-cis-5-dodecenoyl-[acyl-carrier protein]_C23H39N2O8PRS in the cytosol. 3-hydroxyacyl-[acyl-carrier-protein] dehydratase (n-C12:1) (EC 4.2.1.61), encoded by FAEPRAA2165_03073.
- H+ + NADPH_C21H30N7O17P3 + trans-3-cis-5-dodecenoyl-[acyl-carrier protein]_C23H39N2O8PRS → NADP+_C21H28N7O17P3 + cis-dodec-5-enoyl-[acyl-carrier protein] (n-C12:1)_C23H41N2O8PRS in the cytosol. enoyl-[acyl-carrier-protein] reductase (NADPH) (n-C12:1) (EC 1.3.1.10), encoded by FAEPRAA2165_03068.
- H+ + Malonyl-[acyl-carrier protein]_C14H22N2O10PRS + cis-dodec-5-enoyl-[acyl-carrier protein] (n-C12:1)_C23H41N2O8PRS → CO2_CO2 + acyl carrier protein_C11H21N2O7PRS + 3-oxo-cis-myristol-7-eoyl-[acyl-carrier protein]_C25H43N2O9PRS in the cytosol. 3-oxoacyl-[acyl-carrier-protein] synthase (n-C14:1) (EC 2.3.1.41), encoded by FAEPRAA2165_03072.
- H+ + NADPH_C21H30N7O17P3 + 3-oxo-cis-myristol-7-eoyl-[acyl-carrier protein]_C25H43N2O9PRS → NADP+_C21H28N7O17P3 + (R)-3-hydroxy-cis-myristol-7-eoyl-[acyl-carrier protein]_C25H45N2O9PRS in the cytosol. 3-oxoacyl-[acyl-carrier-protein] reductase (n-C14:1) (EC 1.1.1.100), encoded by FAEPRAA2165_00678 and FAEPRAA2165_03071.
- (R)-3-hydroxy-cis-myristol-7-eoyl-[acyl-carrier protein]_C25H45N2O9PRS → H2O_H2O + trans-3-cis-7-myristoleoyl-[acyl-carrier protein]_C25H43N2O8PRS in the cytosol. 3-hydroxyacyl-[acyl-carrier-protein] dehydratase (n-C14:1) (EC 4.2.1.61), encoded by FAEPRAA2165_03073.
- H+ + NADPH_C21H30N7O17P3 + trans-3-cis-7-myristoleoyl-[acyl-carrier protein]_C25H43N2O8PRS → NADP+_C21H28N7O17P3 + cis-tetradec-7-enoyl-[acyl-carrier protein] (n-C14:1)_C25H45N2O8PRS in the cytosol. enoyl-[acyl-carrier-protein] reductase (NADPH) (n-C14:1) (EC 1.3.1.10), encoded by FAEPRAA2165_03068.
- H+ + Malonyl-[acyl-carrier protein]_C14H22N2O10PRS + cis-tetradec-7-enoyl-[acyl-carrier protein] (n-C14:1)_C25H45N2O8PRS → CO2_CO2 + acyl carrier protein_C11H21N2O7PRS + 3-oxo-cis-palm-9-eoyl-[acyl-carrier protein]_C27H47N2O9PRS in the cytosol. 3-oxoacyl-[acyl-carrier-protein] synthase (n-C16:1) (EC 2.3.1.41), encoded by FAEPRAA2165_03072.
- H+ + NADPH_C21H30N7O17P3 + 3-oxo-cis-palm-9-eoyl-[acyl-carrier protein]_C27H47N2O9PRS → NADP+_C21H28N7O17P3 + (R)-3-hydroxy-cis-palm-9-eoyl-[acyl-carrier protein]_C27H49N2O9PRS in the cytosol. 3-oxoacyl-[acyl-carrier-protein] reductase (n-C16:1) (EC 1.1.1.100), encoded by FAEPRAA2165_00678 and FAEPRAA2165_03071.
- (R)-3-hydroxy-cis-palm-9-eoyl-[acyl-carrier protein]_C27H49N2O9PRS → H2O_H2O + trans-3-cis-9-palmitoleoyl-[acyl-carrier protein]_C27H47N2O8PRS in the cytosol. 3-hydroxyacyl-[acyl-carrier-protein] dehydratase (n-C16:1) (EC 4.2.1.61), encoded by FAEPRAA2165_03073.
- H+ + NADPH_C21H30N7O17P3 + trans-3-cis-9-palmitoleoyl-[acyl-carrier protein]_C27H47N2O8PRS → NADP+_C21H28N7O17P3 + cis-hexadec-9-enoyl-[acyl-carrier protein] (n-C16:1)_C27H49N2O8PRS in the cytosol. enoyl-[acyl-carrier-protein] reductase (NADPH) (n-C16:1) (EC 1.3.1.10), encoded by FAEPRAA2165_03068.
- H+ + Malonyl-[acyl-carrier protein]_C14H22N2O10PRS + cis-hexadec-9-enoyl-[acyl-carrier protein] (n-C16:1)_C27H49N2O8PRS → CO2_CO2 + acyl carrier protein_C11H21N2O7PRS + 3-oxo-cis-vacc-11-enoyl-[acyl-carrier protein]_C29H51N2O9PRS in the cytosol. 3-oxoacyl-[acyl-carrier-protein] synthase (n-C18:1) (EC 2.3.1.179), encoded by FAEPRAA2165_03072.
- H+ + NADPH_C21H30N7O17P3 + 3-oxo-cis-vacc-11-enoyl-[acyl-carrier protein]_C29H51N2O9PRS → NADP+_C21H28N7O17P3 + (R)-3-hydroxy-cis-vacc-11-enoyl-[acyl-carrier protein]_C29H53N2O9PRS in the cytosol. 3-oxoacyl-[acyl-carrier-protein] reductase (n-C18:1) (EC 1.1.1.100), encoded by FAEPRAA2165_00678 and FAEPRAA2165_03071.
- (R)-3-hydroxy-cis-vacc-11-enoyl-[acyl-carrier protein]_C29H53N2O9PRS → H2O_H2O + trans-3-cis-11-vacceoyl-[acyl-carrier protein]_C29H51N2O8PRS in the cytosol. 3-hydroxyacyl-[acyl-carrier-protein] dehydratase (n-C18:1) (EC 4.2.1.61), encoded by FAEPRAA2165_03073.
- H+ + NADPH_C21H30N7O17P3 + trans-3-cis-11-vacceoyl-[acyl-carrier protein]_C29H51N2O8PRS → NADP+_C21H28N7O17P3 + cis-octadec-11-enoyl-[acyl-carrier protein] (n-C18:1)_C29H53N2O8PRS in the cytosol. enoyl-[acyl-carrier-protein] reductase (NADPH) (n-C18:1) (EC 1.3.1.10), encoded by FAEPRAA2165_03068.
- H+ + NADH_C21H29N7O14P2 + trans-3-cis-11-vacceoyl-[acyl-carrier protein]_C29H51N2O8PRS → NAD+_C21H27N7O14P2 + cis-octadec-11-enoyl-[acyl-carrier protein] (n-C18:1)_C29H53N2O8PRS in the cytosol. enoyl-[acyl-carrier-protein] reductase (NADH) (n-C18:1) (EC 1.3.1.9), encoded by FAEPRAA2165_03068.
- H+ + NADH_C21H29N7O14P2 + trans-3-cis-9-palmitoleoyl-[acyl-carrier protein]_C27H47N2O8PRS → NAD+_C21H27N7O14P2 + cis-hexadec-9-enoyl-[acyl-carrier protein] (n-C16:1)_C27H49N2O8PRS in the cytosol. enoyl-[acyl-carrier-protein] reductase (NADH) (n-C16:1) (EC 1.3.1.9), encoded by FAEPRAA2165_03068.
- H+ + NADH_C21H29N7O14P2 + trans-3-cis-7-myristoleoyl-[acyl-carrier protein]_C25H43N2O8PRS → NAD+_C21H27N7O14P2 + cis-tetradec-7-enoyl-[acyl-carrier protein] (n-C14:1)_C25H45N2O8PRS in the cytosol. enoyl-[acyl-carrier-protein] reductase (NADH) (n-C14:1) (EC 1.3.1.9), encoded by FAEPRAA2165_03068.
- H+ + NADH_C21H29N7O14P2 + trans-3-cis-5-dodecenoyl-[acyl-carrier protein]_C23H39N2O8PRS → NAD+_C21H27N7O14P2 + cis-dodec-5-enoyl-[acyl-carrier protein] (n-C12:1)_C23H41N2O8PRS in the cytosol. enoyl-[acyl-carrier-protein] reductase (NADH) (n-C12:1) (EC 1.3.1.9), encoded by FAEPRAA2165_03068.
- (R)-3-Hydroxyoctanoyl-[acyl-carrier protein]_C19H35N2O9PRS → H2O_H2O + trans-Oct-2-enoyl-[acyl-carrier protein]_C19H33N2O8PRS in the cytosol. 3-hydroxyacyl-[acyl-carrier-protein] dehydratase (n-C8:0) (EC 2.3.1.-, 2.3.1.85, 2.3.1.86), encoded by FAEPRAA2165_03073.
- H+ + NADPH_C21H30N7O17P3 + trans-Oct-2-enoyl-[acyl-carrier protein]_C19H33N2O8PRS → NADP+_C21H28N7O17P3 + Octanoyl-ACP (n-C8:0ACP)_C19H35N2O8PRS in the cytosol. enoyl-[acyl-carrier-protein] reductase (NADPH) (n-C8:0) (EC 2.3.1.86), encoded by FAEPRAA2165_03068.
- H+ + Malonyl-[acyl-carrier protein]_C14H22N2O10PRS + Octanoyl-ACP (n-C8:0ACP)_C19H35N2O8PRS → CO2_CO2 + acyl carrier protein_C11H21N2O7PRS + 3-Oxodecanoyl-[acyl-carrier protein]_C21H37N2O9PRS in the cytosol. 3-oxoacyl-[acyl-carrier-protein] synthase (n-C10:0) (EC 2.3.1.86), encoded by FAEPRAA2165_03072.
- H+ + NADH_C21H29N7O14P2 + trans-Oct-2-enoyl-[acyl-carrier protein]_C19H33N2O8PRS → NAD+_C21H27N7O14P2 + Octanoyl-ACP (n-C8:0ACP)_C19H35N2O8PRS in the cytosol. enoyl-[acyl-carrier-protein] reductase (NADH) (n-C8:0) (EC 2.3.1.-), encoded by FAEPRAA2165_03068.
- (R)-3-Hydroxyhexanoyl-[acyl-carrier protein]_C17H31N2O9PRS → H2O_H2O + trans-Hex-2-enoyl-[acyl-carrier protein]_C17H29N2O8PRS in the cytosol. 3-hydroxyacyl-[acyl-carrier-protein] dehydratase (n-C6:0) (EC 2.3.1.-, 2.3.1.85, 2.3.1.86), encoded by FAEPRAA2165_03073.
- H+ + NADPH_C21H30N7O17P3 + trans-Hex-2-enoyl-[acyl-carrier protein]_C17H29N2O8PRS → NADP+_C21H28N7O17P3 + Hexanoyl-ACP (n-C6:0ACP)_C17H31N2O8PRS in the cytosol. enoyl-[acyl-carrier-protein] reductase (NADPH) (n-C6:0) (EC 2.3.1.86), encoded by FAEPRAA2165_03068.
- H+ + Malonyl-[acyl-carrier protein]_C14H22N2O10PRS + Hexanoyl-ACP (n-C6:0ACP)_C17H31N2O8PRS → CO2_CO2 + acyl carrier protein_C11H21N2O7PRS + 3-Oxooctanoyl-[acyl-carrier protein]_C19H33N2O9PRS in the cytosol. 3-oxoacyl-[acyl-carrier-protein] synthase (n-C8:0) (EC 2.3.1.86), encoded by FAEPRAA2165_03072.
- H+ + NADH_C21H29N7O14P2 + trans-Hex-2-enoyl-[acyl-carrier protein]_C17H29N2O8PRS → NAD+_C21H27N7O14P2 + Hexanoyl-ACP (n-C6:0ACP)_C17H31N2O8PRS in the cytosol. enoyl-[acyl-carrier-protein] reductase (NADH) (n-C6:0) (EC 2.3.1.-), encoded by FAEPRAA2165_03068.
- (3R)-3-Hydroxyacyl-[acyl-carrier protein]_C15H27N2O9PRS → H2O_H2O + But-2-enoyl-[acyl-carrier protein]_C15H25N2O8PRS in the cytosol. 3-hydroxyacyl-[acyl-carrier-protein] dehydratase (n-C4:0) (EC 4.2.1.58), encoded by FAEPRAA2165_03073.
- H+ + NADPH_C21H30N7O17P3 + But-2-enoyl-[acyl-carrier protein]_C15H25N2O8PRS → NADP+_C21H28N7O17P3 + Butyryl-ACP (n-C4:0ACP)_C15H27N2O8PRS in the cytosol. enoyl-[acyl-carrier-protein] reductase (NADPH) (n-C4:0) (EC 2.3.1.86), encoded by FAEPRAA2165_03068.
- H+ + Malonyl-[acyl-carrier protein]_C14H22N2O10PRS + Butyryl-ACP (n-C4:0ACP)_C15H27N2O8PRS → CO2_CO2 + acyl carrier protein_C11H21N2O7PRS + 3-Oxohexanoyl-[acyl-carrier protein]_C17H29N2O9PRS in the cytosol. 3-oxoacyl-[acyl-carrier-protein] synthase (n-C6:0) (EC 2.3.1.86), encoded by FAEPRAA2165_03072.
- H+ + NADH_C21H29N7O14P2 + But-2-enoyl-[acyl-carrier protein]_C15H25N2O8PRS → NAD+_C21H27N7O14P2 + Butyryl-ACP (n-C4:0ACP)_C15H27N2O8PRS in the cytosol. enoyl-[acyl-carrier-protein] reductase (NADH) (n-C4:0) (EC 2.3.1.-), encoded by FAEPRAA2165_03068.